One subsystem of Path2Models BMID000000142665, a genome-scale metabolic model of Escherichia coli (strain 'clone D i14'): 4 reactions and 3 genes.
The model assigns no subsystems; reactions are grouped by the KEGG pathway of their KEGG reaction, so a group may be only a fragment of its pathway. Arrows are two-way because the pipeline did not curate directions.

1. Digalactosylceramide galactohydrolase, EC 3.2.1.22
   H2O + lactosyl-N-acylsphingosine <=> D-galactosyl-N-acylsphingosine + D-galactopyranose  (intracellular)
   Genes: i14_4709

2. Sulfatide sulfohydrolase, EC 3.1.6.1, 3.1.6.8
   2 H(+) + D-galactosyl-N-acylsphingosine + sulfate <=> galactosylceramide sulfate + H2O  (intracellular)
   Genes: i14_4312

3. R06099, EC 3.2.1.23
   H2O + lactosyl-N-acylsphingosine <=> beta-D-glucosyl-(1<->1)-ceramide + D-galactopyranose  (intracellular)
   Genes: i14_0443

4. UDP-galactose:beta-D-glucosyl-(1<->1)-ceramide beta-1,4-galactosyltransferase, EC 2.4.1.274, 2.4.1.275
   H(+) + UDP + lactosyl-N-acylsphingosine <=> beta-D-glucosyl-(1<->1)-ceramide + UDP-alpha-D-galactose  (intracellular)
   Genes: i14_0443

Genes: i14_4709, i14_0443, i14_4312

Subsystem: Sphingolipid metabolism